Pantothenate and CoA biosynthesis in Lactiplantibacillus plantarum
Subsystem of Lactobacillus plantarum strain 8 PA 3 (Tjmoutinho/Lactobacillus), a genome-scale metabolic model of Lactiplantibacillus plantarum. It holds 11 reactions and 8 genes.
The model file names no subsystems; reactions are grouped by the subsystem or pathway that their identifiers have in BiGG, VMH, KEGG or MetaCyc, so a group may be only a fragment of its pathway.

1. ATP:pantothenate 4'-phosphotransferase (rxn12510_c), EC 2.7.1.33
   ATP + PAN <-> ADP + H+ + 4-phosphopantothenate  (cytosol)
   Genes: 1590_._545_._peg_._1114 or 1590_._545_._peg_._1114

2. (R)-4'-Phosphopantothenate:L-cysteine ligase (rxn09177_c), EC 6.3.2.5
   CTP + L-Cysteine + 4-phosphopantothenate -> PPi + CMP + 2 H+ + (R)-4'-Phosphopantothenoyl-L-cysteine  (cytosol)
   Genes: 1590_._545_._peg_._2674

3. ATP:pantothenate 4'-phosphotransferase (rxn03047_c), EC 2.7.1.33
   ATP + N-Pantothenoylcysteine <-> ADP + H+ + (R)-4'-Phosphopantothenoyl-L-cysteine  (cytosol)
   Genes: 1590_._545_._peg_._1114

4. N-[(R)-4'-Phosphopantothenoyl]-L-cysteine carboxy-lyase (rxn02341_c), EC 4.1.1.36
   H+ + (R)-4'-Phosphopantothenoyl-L-cysteine -> CO2 + Phosphopantetheine  (cytosol)
   Genes: 1590_._545_._peg_._2674 and 1590_._545_._peg_._2674

5. ATP:pantetheine-4'-phosphate adenylyltransferase (rxn02175_c), EC 2.7.7.3
   ATP + Phosphopantetheine <-> PPi + Dephospho-CoA  (cytosol)
   Genes: 1590_._545_._peg_._1903

6. ATP:dephospho-CoA 3'-phosphotransferase (rxn00100_c), EC 2.7.1.24
   ATP + Dephospho-CoA -> ADP + CoA + H+  (cytosol)
   Genes: 1590_._545_._peg_._317

7. ATP:pantothenate 4'-phosphotransferase (rxn02128_c), EC 2.7.1.33, 2.7.1.34
   ATP + Pantetheine <-> ADP + H+ + Phosphopantetheine  (cytosol)
   Genes: 1590_._545_._peg_._1114

8. (R)-4'-Phosphopantothenate:L-cysteine ligase (rxn12512_c), EC 6.3.2.5, 6.3.2.51
   ATP + L-Cysteine + 4-phosphopantothenate -> PPi + AMP + 2 H+ + (R)-4'-Phosphopantothenoyl-L-cysteine  (cytosol)
   Genes: 1590_._545_._peg_._2674

9. (R)-Pantoate:NADP+ 2-oxidoreductase (rxn01790_c), EC 1.1.1.169
   NADP + Pantoate <-> NADPH + H+ + 2-Dehydropantoate  (cytosol)
   Genes: (1590_._545_._peg_._1697 or 1590_._545_._peg_._3315 or 1590_._545_._peg_._64) or (1590_._545_._peg_._1697 or 1590_._545_._peg_._3315 or 1590_._545_._peg_._64)

10. 5,10-Methylenetetrahydrofolate:3-methyl-2-oxobutanoate hydroxymethyltransferase (rxn00912_c), EC 2.1.2.11
   H2O + 3-Methyl-2-oxobutanoate + 5-10-Methylenetetrahydrofolate <-> Tetrahydrofolate + 2-Dehydropantoate  (cytosol)
   Genes: 1590_._545_._peg_._3255

11. CoA:apo-[acyl-carrier-protein] pantetheinephosphotransferase (rxn06023_c), EC 2.7.8.-, 2.7.8.7
   CoA + apo-ACP -> Adenosine 3-5-bisphosphate + ACP  (cytosol)